Benzoate degradation - Streptococcus pneumoniae TIGR4 (virulent serotype 4)
KEGG pathway spn00362
Organism: Streptococcus pneumoniae TIGR4 (virulent serotype 4) (Prokaryotes > Bacteria > Bacilli > Streptococcus)
The steps and any description are KEGG's general ones. This genome's genes are matched to them by orthology.
Class: Metabolism > Xenobiotics biodegradation and metabolism

Reactions:
Catechol => 2-Hydroxymuconate semialdehyde. Catechol + Oxygen <=> 2-Hydroxymuconate semialdehyde (R00816, EC 1.13.11.2). Catalysed by catechol 2,3-dioxygenase: SP_0073.
2-Hydroxymuconate <=> gamma-Oxalocrotonate (R03966, EC 5.3.2.6). Catalysed by 4-oxalocrotonate tautomerase: xylH (SP_1017).
3-Sulfocatechol => 2-Hydroxymuconate. 3-Sulfocatechol + Oxygen + H2O <=> 2-Hydroxymuconate + Sulfite (R07795, EC 1.13.11.2). Catalysed by catechol 2,3-dioxygenase: SP_0073.
